TRUNC_050 (petemeng/metagenomics-best-practices): hydrogen to fumarate electron transfer
Organism: an organism or community that the file does not name
7 reactions and 1 gene.

reaction | equation | compartment | EC | gene rule | PMID
rxn08527_c0: fumarate reductase | Fumarate + Menaquinol 8 → Succinate + Menaquinone 8 | cytosol | 1.3.5.1 | TRUNC_050__k141_16170_11 | -
rxn09272_c0: fumarate reductase complex (i.e. FRD, involved in anaerobic respiration, repressed in aerobic respiration) | Succinate + Ubiquinone-8 → Fumarate + Ubiquinol-8 | cytosol | 1.3.5.1 | TRUNC_050__k141_16170_11 | -
rxn08528_c0: fumarate reductase | Fumarate + 2-Demethylmenaquinol 8 → Succinate + 2-Demethylmenaquinone 8 | cytosol | 1.3.5.1 | TRUNC_050__k141_16170_11 | -
rxn09417_c0: Succinic dehydrogenase | Succinate + Ubiquinone-6 → Fumarate + Ubiquinol-6 | cytosol | 1.3.5.1 | TRUNC_050__k141_16170_11 | -
rxn10619_c0: fumarate reductase | Fumarate + Menaquinol6 → Succinate + Menaquinone6 | cytosol | 1.3.5.1 | TRUNC_050__k141_16170_11 | -
rxn13706_c0: succinate dehydrogenase (menaquinol 7:0 proton) | Fumarate [cytosol] + mql7 [extracellular space] ⇌ Succinate [cytosol] + Menaquinone 7 [extracellular space] | several | 1.3.5.1 | TRUNC_050__k141_16170_11 | -
rxn13707_c0: succinate dehydrogenase (methylmenaquinol 7: 0proton) | Fumarate [cytosol] + methymenaquinol 7 [extracellular space] → Succinate [cytosol] + methylmenaquinone 7 [extracellular space] | several | 1.3.5.1 | TRUNC_050__k141_16170_11 | -